# Cardiolipin Biosynthesis CL(i-12:0/i-13:0/i-22:0/a-25:0)[rac] (SMP0382435)

Organism: Homo sapiens
Category: Metabolite Pathway / Metabolic

## Summary
Cardiolipin (CL) is an important component of the inner mitochondrial membrane where it constitutes about 20% of the total lipid composition. It is essential for the optimal function of numerous enzymes that are involved in mitochondrial energy metabolism (Wikipedia). Cardiolipin biosynthesis occurs mainly in the mitochondria, but there also exists an alternative synthesis route for CDP-diacylglycerol that takes place in the endoplasmic reticulum. This second route may supplement this pathway. All membrane-localized enzymes are coloured dark green in the image. First, dihydroxyacetone phosphate (or glycerone phosphate) from glycolysis is used by the cytosolic enzyme glycerol-3-phosphate dehydrogenase [NAD(+)] to synthesize sn-glycerol 3-phosphate. Second, the mitochondrial outer membrane enzyme glycerol-3-phosphate acyltransferase esterifies an acyl-group to the sn-1 position of sn-glycerol 3-phosphate to form 1-acyl-sn-glycerol 3-phosphate (lysophosphatidic acid or LPA). Third, the enzyme 1-acyl-sn-glycerol-3-phosphate acyltransferase converts LPA into phosphatidic acid (PA or 1,2-diacyl-sn-glycerol 3-phosphate) by esterifying an acyl-group to the sn-2 position of the glycerol backbone. PA is then transferred to the inner mitochondrial membrane to continue cardiolipin synthesis. Fourth, magnesium-dependent phosphatidate cytidylyltransferase catalyzes the conversion of PA into CDP-diacylglycerol. Fifth, CDP-diacylglycerol--glycerol-3-phosphate 3-phosphatidyltransferase synthesizes phosphatidylglycerophosphate (PGP). Sixth, phosphatidylglycerophosphatase and protein-tyrosine phosphatase dephosphorylates PGP to form phosphatidylglycerol (PG). Last, cardiolipin synthase catalyzes the synthesis of cardiolipin by transferring a phosphatidyl group from a second CDP-diacylglycerol to PG. It requires a divalent metal cation cofactor.

## Reactions among these elements
1. Dihydroxyacetone phosphate + NADH => Glycerol 3-phosphate + NAD; enzyme: Glycerol-3-phosphate dehydrogenase [NAD(+)], cytoplasmic (GPD1)
2. Isododecanoyl-CoA + Glycerol 3-phosphate => Coenzyme A + LysoPA(i-12:0/0:0); enzyme: Glycerol-3-phosphate acyltransferase (GPAM)
3. LysoPA(i-12:0/0:0) + Isotridecanoyl-CoA => PA(i-12:0/i-13:0) + Coenzyme A; enzyme: 1-Acyl-sn-glycerol-3-phosphate acyltransferase epsilon (AGPAT5)
4. Cytidine triphosphate + PA(i-12:0/i-13:0) => Pyrophosphate + CDP-DG(i-12:0/i-13:0); enzyme: Phosphatidate cytidylyltransferase 2 (CDS2)
5. CDP-DG(i-12:0/i-13:0) + Glycerol 3-phosphate => PGP(i-12:0/i-13:0) + Cytidine monophosphate; enzyme: CDP-diacylglycerol--glycerol-3-phosphate 3-phosphatidyltransferase, mitochondrial (PGS1)

## Proteins
Glycerol-3-phosphate dehydrogenase [NAD(+)], cytoplasmic (GPD1, P21695); 1-Acyl-sn-glycerol-3-phosphate acyltransferase epsilon (AGPAT5, Q9NUQ2); Phosphatidate cytidylyltransferase 2 (CDS2, O95674); CDP-diacylglycerol--glycerol-3-phosphate 3-phosphatidyltransferase, mitochondrial (PGS1, Q32NB8); Phosphatidylglycerophosphatase and protein-tyrosine phosphatase 1 (PTPMT1, Q8WUK0); Cardiolipin synthase (CRLS1, Q9UJA2); Glycerol-3-phosphate acyltransferase

## Genes in the diagram
GPAM

## Metabolites
CDP-DG(i-12:0/i-13:0); CDP-DG(i-22:0/a-25:0); Coenzyme A; Cytidine monophosphate; Cytidine triphosphate; Dihydroxyacetone phosphate; Glycerol 3-phosphate; Hydrogen Ion; Isododecanoyl-CoA; Isotridecanoyl-CoA; LysoPA(i-12:0/0:0); NAD; NADH; PA(i-12:0/i-13:0); PG(16:0/16:0); PGP(i-12:0/i-13:0); Phosphate; Pyrophosphate; Water

## References
PMID 16678169, PMID 21173190, PMID 22409430, PMID 18238778, PMID 16460752, PMID 24549054, PMID 7772607, PMID 14702039, PMID 17974005